One subsystem of 1502.338 (emmamglass/PATHGENN), a genome-scale metabolic model of Clostridium perfringens: 8 reactions and 21 genes.
The model file names no subsystems; reactions are grouped by the subsystem or pathway that their identifiers have in BiGG, VMH, KEGG or MetaCyc, so a group may be only a fragment of its pathway.
Gene identifiers with a prefix, such as myv:G155_14230, appear to be sequence matches in KEGG and can belong to other species.

1. Hydrogen selenide:NADP+ oxidoreductase, EC 1.8.1.-, 1.8.1.9
   Selenite + 3 NADPH + 4 H+ <-> Selenide + 3 H2O + 3 NADP  (cytosol)
   Genes: myv:G155_14230 or cpe:CPE2354 or hlr:HALLA_16110 or nmk:CHR53_22180 or cpe:CPE2440 or cpe:CPE0783

2. Selenide,Water Dikinase, EC 2.7.9.3
   H2O + ATP + Selenide <-> Selenophosphate + Phosphate + AMP + H+  (cytosol)
   Genes: cpf:CPF_2374

3. Selenocysteine synthase, EC 2.9.1.1
   L-Seryl-tRNA(Sec) + Selenophosphate <-> L-Selenocysteinyl-tRNA(Sec) + Phosphate + 2 H+  (cytosol)
   Genes: cpr:CPR_2085

4. methaneselenol:NADP+ oxidoreductase, EC 1.8.1.9
   Methylselenic acid + 2 NADPH + 3 H+ <-> Methaneselenol + 2 H2O + 2 NADP  (cytosol)
   Genes: myv:G155_14230 or cpe:CPE2354 or hlr:HALLA_16110 or nmk:CHR53_22180 or cpe:CPE2440 or cpe:CPE0783

5. Selenomethionine methanethiol-lyase (deaminating), EC 4.4.1.1, 4.4.1.11
   Selenomethionine + H2O <-> Methaneselenol + NH3 + 2-Oxobutyrate  (cytosol)
   Genes: fls:GLV81_04250 or cbi:CLJ_B0032

6. ATP:selenate adenylyltransferase, EC 2.7.7.4
   Selenate + ATP <-> PPi + Adenylylselenate  (cytosol)
   Genes: nio:NITINOP_1277 or cfm:BJL90_12025 or ati:AL072_00180 or bja:bll1475 or ctyk:CTK_C12920 or gak:X907_0578 or rpx:Rpdx1_0803 or aol:S58_11700 or ipo:Ilyop_2848

7. Selenocystathionine L-homocysteine-lyase (deaminating), EC 4.4.1.8
   Selenocystathionine + H2O <-> Selenohomocysteine + NH3 + Pyruvate  (cytosol)
   Genes: cpf:CPF_0169

8. 5-methyltetrahydropteroyltri-L-glutamate:L-selenohomocysteine Se-methyltransferase, EC 2.1.1.13, 2.1.1.14
   5-Methyltetrahydropteroyltri-L-glutamate + Selenohomocysteine <-> Tetrahydropteroyltri-L-glutamate + Selenomethionine  (cytosol)
   Genes: cpr:CPR_1406

Genes: myv:G155_14230, cpe:CPE2354, hlr:HALLA_16110, nmk:CHR53_22180, cpe:CPE2440, cpe:CPE0783, fls:GLV81_04250, cbi:CLJ_B0032, nio:NITINOP_1277, cfm:BJL90_12025, ati:AL072_00180, bja:bll1475, ctyk:CTK_C12920, gak:X907_0578, rpx:Rpdx1_0803, aol:S58_11700, ipo:Ilyop_2848, cpf:CPF_0169, cpr:CPR_1406, cpf:CPF_2374, cpr:CPR_2085

Subsystem: Selenocompound metabolism